Ethylbenzene degradation in Actinoplanes missouriensis (strain ATCC 14538 / DSM 43046 / CBS 188.64 / JCM 3121 / NCIMB 12654 / NBRC 102363 / 431)
Subsystem of Path2Models BMID000000141067, a genome-scale metabolic model of Actinoplanes missouriensis (strain ATCC 14538 / DSM 43046 / CBS 188.64 / JCM 3121 / NCIMB 12654 / NBRC 102363 / 431). It holds 1 reaction and 1 gene.
The model assigns no subsystems; reactions are grouped by the KEGG pathway of their KEGG reaction, so a group may be only a fragment of its pathway. Arrows are two-way because the pipeline did not curate directions.

1. R05440 (MNXR16109_i), EC 1.14.12.-
   H(+) + NADH(2-) + ethylbenzene + dioxygen ⇌ cis-1,2-dihydro-3-ethylcatechol + NAD(+)  (intracellular)
   Genes: AMIS_16280